De Novo Triacylglycerol Biosynthesis TG(22:0/18:1(9Z)/22:0) (SMP0019698, PW020573)

Organism: Homo sapiens
Category: Metabolic

Steps
1. NADH + Dihydroxyacetone phosphate + Hydrogen Ion => NAD + Glycerol 3-phosphate; enzyme: Glycerol-3-phosphate dehydrogenase [NAD(+)], cytoplasmic (GPD1)
2. Docosanoyl-CoA + Glycerol 3-phosphate => Coenzyme A + LPA(22:0/0:0); enzyme: Glycerol-3-phosphate acyltransferase 1, mitochondrial (GPAM)
3. Oleoyl-CoA + LPA(22:0/0:0) => Coenzyme A + PA(22:0/18:1(9Z)); enzyme: 1-acyl-sn-glycerol-3-phosphate acyltransferase alpha (AGPAT1)
4. Water + PA(22:0/18:1(9Z)) => Phosphate + DG(22:0/18:1(9Z)/0:0); enzyme: Phosphatidate phosphatase LPIN1 (LPIN1)
5. Docosanoyl-CoA + DG(22:0/18:1(9Z)/0:0) => Coenzyme A + TG(22:0/18:1(9Z)/22:0); enzyme: Diacylglycerol O-acyltransferase 1 (DGAT1)

Linked pathways
Glycolysis via Dihydroxyacetone phosphate

Proteins
Glycerol-3-phosphate acyltransferase 1, mitochondrial (GPAM, Q9HCL2); Glycerol-3-phosphate dehydrogenase [NAD(+)], cytoplasmic (GPD1, P21695); 1-acyl-sn-glycerol-3-phosphate acyltransferase alpha (AGPAT1, Q99943); Diacylglycerol O-acyltransferase 1 (DGAT1, O75907); Phosphatidate phosphatase LPIN1 (LPIN1, Q14693)

Metabolites
Coenzyme A; DG(22:0/18:1(9Z)/0:0); Dihydroxyacetone phosphate; Docosanoyl-CoA; Glycerol 3-phosphate; Hydrogen Ion; LPA(22:0/0:0); NAD; NADH; Oleoyl-CoA; PA(22:0/18:1(9Z)); Phosphate; TG(22:0/18:1(9Z)/22:0); Water

Description
A triglyceride (TG, triacylglycerol, TAG, or triacylglyceride) is an ester derived from glycerol and three fatty acids. Triglycerides are the main constituents of body fat in humans and other animals, as well as vegetable fat. They are also present in the blood to enable the bidirectional transference of adipose fat and blood glucose from the liver, and are a major component of human skin oils. (Wikipedia) De novo biosynthesis of triglycerides is also known as the phosphatidic acid pathway, and it is mainly associated with the liver and adipose tissue. All membrane-localized enzymes are coloured dark green in the image. First, dihydroxyacetone phosphate (or glycerone phosphate) from glycolysis is used by the cytosolic enzyme glycerol-3-phosphate dehydrogenase [NAD(+)] to synthesize sn-glycerol 3-phosphate. Second, the mitochondrial outer membrane enzyme glycerol-3-phosphate acyltransferase esterifies an acyl-group to the sn-1 position of sn-glycerol 3-phosphate to form 1-acyl-sn-glycerol 3-phosphate (lysophosphatidic acid or LPA). The next three steps are localized to the endoplasmic reticulum membrane. The enzyme 1-acyl-sn-glycerol-3-phosphate acyltransferase converts LPA into phosphatidic acid (1,2-diacyl-sn-glycerol 3-phosphate) by esterifying an acyl-group to the sn-2 position of the glycerol backbone. Next, magnesium-dependent phosphatidate phosphatase catalyzes the conversion of phosphatidic acid into diacylglycerol. Last, the enzyme diacylglycerol O-acyltransferase synthesizes triacylglycerol from diacylglycerol and a fatty acyl-CoA.

References
PMID 18238778, PMID 21873652, PMID 16214399, PMID 8944226, PMID 24549054, PMID 7772607, PMID 14702039, PMID 17974005